# Cardiolipin Biosynthesis CL(18:0/18:0/22:5(7Z,10Z,13Z,16Z,19Z)/20:2(11Z,14Z)) (PW214156)

Organism: Homo sapiens
Category: Metabolic

## Summary
Cardiolipin (CL) is an important component of the inner mitochondrial membrane where it constitutes about 20% of the total lipid composition. It is essential for the optimal function of numerous enzymes that are involved in mitochondrial energy metabolism (Wikipedia). Cardiolipin biosynthesis occurs mainly in the mitochondria, but there also exists an alternative synthesis route for CDP-diacylglycerol that takes place in the endoplasmic reticulum. This second route may supplement this pathway. All membrane-localized enzymes are coloured dark green in the image. First, dihydroxyacetone phosphate (or glycerone phosphate) from glycolysis is used by the cytosolic enzyme glycerol-3-phosphate dehydrogenase [NAD(+)] to synthesize sn-glycerol 3-phosphate. Second, the mitochondrial outer membrane enzyme glycerol-3-phosphate acyltransferase esterifies an acyl-group to the sn-1 position of sn-glycerol 3-phosphate to form 1-acyl-sn-glycerol 3-phosphate (lysophosphatidic acid or LPA). Third, the enzyme 1-acyl-sn-glycerol-3-phosphate acyltransferase converts LPA into phosphatidic acid (PA or 1,2-diacyl-sn-glycerol 3-phosphate) by esterifying an acyl-group to the sn-2 position of the glycerol backbone. PA is then transferred to the inner mitochondrial membrane to continue cardiolipin synthesis. Fourth, magnesium-dependent phosphatidate cytidylyltransferase catalyzes the conversion of PA into CDP-diacylglycerol. Fifth, CDP-diacylglycerol--glycerol-3-phosphate 3-phosphatidyltransferase synthesizes phosphatidylglycerophosphate (PGP). Sixth, phosphatidylglycerophosphatase and protein-tyrosine phosphatase dephosphorylates PGP to form phosphatidylglycerol (PG). Last, cardiolipin synthase catalyzes the synthesis of cardiolipin by transferring a phosphatidyl group from a second CDP-diacylglycerol to PG. It requires a divalent metal cation cofactor.

## Reactions among these elements
1. Dihydroxyacetone phosphate + NADH => Glycerol 3-phosphate + NAD; catalyst: Glycerol-3-phosphate dehydrogenase [NAD(+)], cytoplasmic (GPD1)
2. Stearoyl-CoA + Glycerol 3-phosphate => Coenzyme A + LysoPA(18:0/0:0); catalyst: Glycerol-3-phosphate acyltransferase (GPAM), glycerol-3-phosphate acyltransferase
3. LysoPA(18:0/0:0) + Stearoyl-CoA => PA(18:0/18:0) + Coenzyme A; catalyst: 1-Acyl-sn-glycerol-3-phosphate acyltransferase epsilon (AGPAT5)
4. Cytidine triphosphate + PA(18:0/18:0) => Pyrophosphate + CDP-DG(18:0/18:0); catalyst: Phosphatidate cytidylyltransferase 2 (CDS2)
5. CDP-DG(18:0/18:0) + Glycerol 3-phosphate => PGP(18:0/18:0) + Cytidine monophosphate; catalyst: CDP-diacylglycerol--glycerol-3-phosphate 3-phosphatidyltransferase, mitochondrial (PGS1)

## Proteins
Glycerol-3-phosphate dehydrogenase [NAD(+)], cytoplasmic (GPD1, P21695); 1-Acyl-sn-glycerol-3-phosphate acyltransferase epsilon (AGPAT5, Q9NUQ2); Phosphatidate cytidylyltransferase 2 (CDS2, O95674); CDP-diacylglycerol--glycerol-3-phosphate 3-phosphatidyltransferase, mitochondrial (PGS1, Q32NB8); Phosphatidylglycerophosphatase and protein-tyrosine phosphatase 1 (PTPMT1, Q8WUK0); Cardiolipin synthase (CRLS1, Q9UJA2); Glycerol-3-phosphate acyltransferase

## Genes in the diagram
GPAM

## Metabolites
CDP-DG(18:0/18:0); Coenzyme A; Cytidine monophosphate; Cytidine triphosphate; Dihydroxyacetone phosphate; Glycerol 3-phosphate; Heptadecanoyl-CoA; Hydrogen Ion; LysoPA(18:0/0:0); NAD; NADH; PA(18:0/18:0); PG(16:0/16:0); PGP(18:0/18:0); Phosphate; Pyrophosphate; Stearoyl-CoA; Water

## References
PMID 16678169, PMID 21173190, PMID 22409430, PMID 16460752